Model Exported from COBRA Toolbox (hongzhonglu/yeast_GEM_multi_omics_analysis): Sulfur metabolism
Organism: Saccharomyces cerevisiae S288C
13 reactions and 12 genes.

- hydrogen cyanide + thiosulfate ⇌ 2 H+ + sulphite + thiocyanate in the cytoplasm. thiosulfate:cyanide sulfurtranserase, encoded by TUM1 or RDL1 or RDL2. added after new annotation (PR #142) | MetaNetX ID curated (PR #220) | model.S(606,3687) curated (PR #222)
- H2O + NAD + hypotaurine → H+ + NADH + taurine in the cytoplasm. hypotaurine:NAD+ oxidoreductase, no gene assigned.
- FMNH2 + oxygen + 2-hydroxyethane-1-sulfonate → FMN + glycolaldehyde + 2 H+ + H2O + sulphite in the cytoplasm. FMNH2-dependent alkanesulfonate monooxygenase, no gene assigned.
- 4 H+ + 3 NADPH + sulphite → 3 H2O + hydrogen sulfide + 3 NADP(+) in the cytoplasm. sulfite reductase (NADPH2), encoded by MET10 and MET5. model.S(601,786) curated (PR #222)
- hydrogen sulfide + 2 oxygen → H+ + sulphate in the cytoplasm. Hydrogen sulfide oxidation, no gene assigned. added after the Biolog update (PR #149); general sulfur metabolism_S Source
- ADP + H+ + sulphate → 5'-adenylyl sulfate + phosphate in the cytoplasm. sulfate adenylyltransferase (ADP), encoded by APA1.
- 5'-adenylyl sulfate + ATP → 3'-phospho-5'-adenylyl sulfate + ADP + H+ in the cytoplasm. adenylyl-sulfate kinase, encoded by MET14.
- 3'-phospho-5'-adenylyl sulfate + TRX1 → adenosine 3',5'-bismonophosphate + H+ + sulphite + TRX1 disulphide in the cytoplasm. phosphoadenylyl-sulfate reductase (thioredoxin), encoded by (TRX2 and MET16) or (TRX1 and MET16). model.S(601,680) curated (PR #222)
- adenosine 3',5'-bismonophosphate + H2O → AMP + phosphate in the cytoplasm. 3',5'-bisphosphate nucleotidase, encoded by MET22.
- TRX1 + 3-mercaptopyruvate ⇌ hydrogen sulfide + pyruvate + TRX1 disulphide in the cytoplasm. 3-mercaptopyruvate sulfurtransferase, encoded by TUM1. Sulfur volatiles curation (PR #296)
- H2O + trithionate ⇌ sulphate + thiosulfate in the cytoplasm. trithionate thiosulfohydrolase, no gene assigned. Sulfur volatiles curation (PR #296)
- H2O + L-cysteine ⇌ ammonium + pyruvate + hydrogen sulfide in the cytoplasm. L-cysteine hydrogen-sulfide-lyase (deaminating; pyruvate-forming), encoded by IRC7. Sulfur volatiles curation (PR #296)
- 2-oxoglutarate + L-cysteine ⇌ L-glutamate + 3-mercaptopyruvate in the cytoplasm. L-cysteine:2-oxoglutarate aminotransferase, no gene assigned. Sulfur volatiles curation (PR #296)

Genes: MET22, MET14, TRX2, MET16, TRX1, APA1, MET10, MET5, TUM1, RDL1, RDL2, IRC7